BiGGr 562_29032: Reactions with no subsystem (part 1 of 4)
Organism: Escherichia coli (genome 562.29032)
581 reactions and 256 genes.

reaction | equation | compartment | EC | gene rule | PMID
Glycogen synthase (ADPGlc) | ADP alpha-D-glucoside(2-) -> ADP(3-) + Glycogen + hydron | cytosol | - | KEJEIIOB_01968 | -
Glycogen phosphorylase | Glycogen + phosphate -> D-glucopyranose 1-phosphate(2-) | cytosol | - | KEJEIIOB_01969 or KEJEIIOB_01982 | -
Maltodextrin phosphorylase (maltoheptaose) | Maltoheptaose + phosphate <-> D-glucopyranose 1-phosphate(2-) + Maltohexaose | cytosol | - | KEJEIIOB_01982 | -
Maltodextrin phosphorylase (maltohexaose) | Maltohexaose + phosphate <-> D-glucopyranose 1-phosphate(2-) + Maltopentaose | cytosol | - | KEJEIIOB_01982 | -
Maltodextrin glucosidase (maltopentaose) | H2O + Maltopentaose -> D-glucopyranose + Maltotetraose | cytosol | - | KEJEIIOB_00551 | -
Maltodextrin glucosidase (maltotetraose) | H2O + Maltotetraose -> D-glucopyranose + Maltotriose | cytosol | - | KEJEIIOB_00551 | -
Maltodextrin glucosidase (maltotriose) | H2O + Maltotriose -> D-glucopyranose + maltose | cytosol | - | KEJEIIOB_00551 | -
Amylomaltase (maltopentaose) | maltose + Maltopentaose -> D-glucopyranose + Maltohexaose | cytosol | - | KEJEIIOB_01983 | -
Maltodextrin glucosidase (maltohexaose) | H2O + Maltohexaose -> D-glucopyranose + Maltopentaose | cytosol | - | KEJEIIOB_00551 | -
Maltodextrin phosphorylase (maltopentaose) | Maltopentaose + phosphate <-> D-glucopyranose 1-phosphate(2-) + Maltotetraose | cytosol | - | KEJEIIOB_01982 | -
Amylomaltase (maltotetraose) | maltose + Maltotetraose -> D-glucopyranose + Maltopentaose | cytosol | - | KEJEIIOB_01983 | -
Amylomaltase (maltohexaose) | maltose + Maltohexaose -> D-glucopyranose + Maltoheptaose | cytosol | - | KEJEIIOB_01983 | -
Maltodextrin glucosidase (maltoheptaose) | H2O + Maltoheptaose -> D-glucopyranose + Maltohexaose | cytosol | - | KEJEIIOB_00551 | -
Amylomaltase (maltotriose) | maltose + Maltotriose -> D-glucopyranose + Maltotetraose | cytosol | - | KEJEIIOB_01983 | -
1,4-alpha-glucan branching enzyme (glycogen -> bglycogen) | Glycogen -> Branching glycogen | cytosol | - | KEJEIIOB_01965 | -
Glycogen phosphorylase | Branching glycogen + phosphate -> D-glucopyranose 1-phosphate(2-) | cytosol | - | KEJEIIOB_01982 or KEJEIIOB_01969 | -
1,4-alpha-glucan branching enzyme (glycogen -> bglycogen) | Branching glycogen -> Glycogen | cytosol | - | KEJEIIOB_01966 | -
Biomass reaction | 0.000223 (6R)-10-formyltetrahydrofolate(2-) [cytosol] + 0.000223 2-demethylmenaquinol-8 [cytosol] + 2.5e-05 di-mu-sulfido-diiron(2+) [cytosol] + 0.000248 tetra-mu3-sulfido-tetrairon(2+) [cytosol] + 0.000223 5-Methyltetrahydrofolate [cytosol] + 0.000279 acetyl-CoA(4-) [cytosol] + 0.000223 cobamamide [cytosol] + 0.499149 L-alanine [cytosol] + 0.000223 (S)-S-adenosyl-L-methionine [cytosol] + 0.28742 L-argininium(1+) [cytosol] + 0.234232 L-asparagine [cytosol] + 0.234232 L-aspartate(1-) [cytosol] + 75.5522 ATP(4-) [cytosol] + 2e-06 biotinate [cytosol] + 0.004952 calcium(2+) [cytosol] + 0.000223 chorismate(2-) [cytosol] + 0.004952 chloride [cytosol] + 0.002944 Cardiolipin (tetrahexadecanoyl, n-C16:0) [periplasm] + 0.00229 Cardiolipin (tetrahexadec-9-enoyl, n-C16:1) [periplasm] + 0.00118 Cardiolipin (tetraoctadec-11-enoyl, n-C18:1) [periplasm] + 0.000168 coenzyme A(4-) [cytosol] + 2.4e-05 cobalt(2+) [cytosol] + 0.008151 Core oligosaccharide lipid A [extracellular space] + 0.129799 CTP(4-) [cytosol] + 0.000674 copper(2+) [cytosol] + 0.088988 L-cysteine zwitterion [cytosol] + 0.024805 dATP(4-) [cytosol] + 0.025612 dCTP(4-) [cytosol] + 0.025612 dGTP(4-) [cytosol] + 0.024805 dTTP(4-) [cytosol] + 0.000223 enterobactin [cytosol] + 0.000223 FAD [cytosol] + 0.006388 iron(2+) [cytosol] + 0.007428 iron(3+) [cytosol] + 0.255712 L-glutamine [cytosol] + 0.255712 L-glutamate(1-) [cytosol] + 0.595297 glycine [cytosol] + 0.154187 Glycogen [cytosol] + 0.000223 glutathionate(1-) [cytosol] + 0.209121 GTP(4-) [cytosol] + 70.0288 H2O [cytosol] + 0.000223 ferroheme o(2-) [cytosol] + 0.092056 L-histidine zwitterion [cytosol] + 0.282306 L-isoleucine zwitterion [cytosol] + 0.18569 potassium(1+) [cytosol] + 0.437778 L-leucine zwitterion [cytosol] + 3e-06 Lipoate (protein bound) [cytosol] + 0.333448 L-lysinium(1+) [cytosol] + 3.1e-05 malonyl-CoA(5-) [cytosol] + 0.149336 L-methionine [cytosol] + 0.008253 magnesium(2+) [cytosol] + 0.000223 (6R)-5,10-methylenetetrahydrofolate(2-) [cytosol] + 0.000658 manganese(2+) [cytosol] + 7e-06 molybdate [cytosol] + 7e-06 Molybdopterin cytosine dinucleotide [cytosol] + 7e-06 Molybdopterin guanine dinucleotide [cytosol] + 0.000223 menaquinol-8 [cytosol] + 0.001345 Two linked disacharide tripeptide murein units (uncrosslinked, middle of chain) [periplasm] + 0.000605 Two disacharide linked murein units, tripeptide crosslinked tetrapeptide (A2pm->D-ala) (middle of chain) [periplasm] + 0.005381 Two linked disacharide tetrapeptide murein units (uncrosslinked, middle of chain) [periplasm] + 0.005448 Two disacharide linked murein units, tetrapeptide corsslinked tetrapeptide (A2pm->D-ala) (middle of chain) [periplasm] + 0.000673 Three disacharide linked murein units (tetrapeptide crosslinked tetrapeptide (A2pm->D-ala) & tetrapeptide corsslinked tetrapeptide (A2pm->D-ala)) (middle of chain) [periplasm] + 0.001787 NAD(1-) [cytosol] + 4.5e-05 NADH(2-) [cytosol] + 0.000112 NADP(3-) [cytosol] + 0.000335 NADPH(4-) [cytosol] + 0.012379 ammonium [cytosol] + 0.000307 nickel(2+) [cytosol] + 0.044164 1,2-dihexadecanoyl-sn-glycero-3-phosphoethanolamine zwitterion [periplasm] + 0.03435 Phosphatidylethanolamine (dihexadec-9enoyl, n-C16:1) [periplasm] + 0.017704 Phosphatidylethanolamine (dioctadec-11-enoyl, n-C18:1) [periplasm] + 0.010599 Phosphatidylglycerol (dihexadecanoyl, n-C16:0) [periplasm] + 0.008244 Phosphatidylglycerol (dihexadec-9-enoyl, n-C16:1) [periplasm] + 0.004249 Phosphatidylglycerol (dioctadec-11-enoyl, n-C18:1) [periplasm] + 0.180021 L-phenylalanine zwitterion [cytosol] + 0.000223 ferroheme b(2-) [cytosol] + 0.214798 L-proline [cytosol] + 0.03327 1,4-butanediammonium [cytosol] + 0.000223 pyridoxal 5'-phosphate(2-) [cytosol] + 0.000223 ubiquinol-8 [cytosol] + 0.000223 riboflavin [cytosol] + 0.209684 L-serine [cytosol] + 0.000223 siroheme(8-) [cytosol] + 0.004126 sulfate [cytosol] + 0.006744 spermidine(3+) [cytosol] + 9.8e-05 succinyl-CoA(5-) [cytosol] + 0.000223 (6S)-5,6,7,8-tetrahydrofolate(2-) [cytosol] + 0.000223 thiamine(1+) diphosphate(3-) [cytosol] + 0.246506 L-threonine zwitterion [cytosol] + 0.055234 L-tryptophan zwitterion [cytosol] + 0.133993 L-tyrosine [cytosol] + 5.5e-05 ditrans,polycis-undecaprenyl diphosphate(3-) [cytosol] + 0.140101 UTP(4-) [cytosol] + 0.411184 L-valine zwitterion [cytosol] + 0.000324 zinc(2+) [cytosol] -> 75.3772 ADP(3-) [cytosol] + 75.3772 hydron [cytosol] + 75.3732 phosphate [cytosol] + 0.749831 diphosphate(3-) [cytosol] | several | - | - | -
Ribonucleoside-diphosphate reductase (ADP) | ADP(3-) + Reduced thioredoxin -> dADP(3-) + H2O + Oxidized thioredoxin | cytosol | - | (KEJEIIOB_02777 and KEJEIIOB_03154 and KEJEIIOB_03153) or (KEJEIIOB_01590 and KEJEIIOB_03154 and KEJEIIOB_03153) | -
Thioredoxin reductase (NADPH) | hydron + NADPH(4-) + Oxidized thioredoxin -> NADP(3-) + Reduced thioredoxin | cytosol | - | (KEJEIIOB_00050 and KEJEIIOB_01590) or (KEJEIIOB_02777 and KEJEIIOB_00050) | -
Ribonucleoside-diphosphate reductase (CDP) | CDP(3-) + Reduced thioredoxin -> dCDP(3-) + H2O + Oxidized thioredoxin | cytosol | - | (KEJEIIOB_01590 and KEJEIIOB_03154 and KEJEIIOB_03153) or (KEJEIIOB_02777 and KEJEIIOB_03154 and KEJEIIOB_03153) | -
Ribonucleoside-diphosphate reductase (UDP) | Reduced thioredoxin + UDP(3-) -> dUDP(3-) + H2O + Oxidized thioredoxin | cytosol | - | (KEJEIIOB_01590 and KEJEIIOB_03154 and KEJEIIOB_03153) or (KEJEIIOB_03154 and KEJEIIOB_03153 and KEJEIIOB_02777) | -
Phosphoadenylyl-sulfate reductase (thioredoxin) | 3'-phosphonato-5'-adenylyl sulfate(4-) + Reduced thioredoxin -> 2 hydron + adenosine 3',5'-bismonophosphate(4-) + sulfite + Oxidized thioredoxin | cytosol | - | (KEJEIIOB_02777 and KEJEIIOB_02619) or (KEJEIIOB_01590 and KEJEIIOB_02619) | -
FMN adenylyltransferase | ATP(4-) + FMN + hydron -> FAD + diphosphate(3-) | cytosol | - | KEJEIIOB_00957 | -
Glutamyl-tRNA reductase | L-Glutamyl-tRNA(Glu) + hydron + NADPH(4-) -> (S)-4-amino-5-oxopentanoic acid + NADP(3-) + TRNA (Glu) | cytosol | - | KEJEIIOB_04207 | -
Glutamyl-tRNA synthetase | ATP(4-) + L-glutamate(1-) + TRNA (Glu) -> adenosine 5'-monophosphate(2-) + L-Glutamyl-tRNA(Glu) + diphosphate(3-) | cytosol | - | KEJEIIOB_02978 | -
glutamate dehydrogenase (NADP) | L-glutamate(1-) + H2O + NADP(3-) <-> 2-oxoglutarate(2-) + hydron + NADPH(4-) + ammonium | cytosol | - | KEJEIIOB_03673 or (KEJEIIOB_02168 and KEJEIIOB_02169) | -
Beta-ketoacyl-ACP synthase | Acetyl-ACP + hydron + Malonyl-[acyl-carrier protein] -> Acyl carrier protein + Acetoacetyl-ACP + CO2 | cytosol | - | KEJEIIOB_03066 or KEJEIIOB_04300 | -
Acyl-[acyl-carrier-protein] synthetase (n-C14:0) | Acyl carrier protein + ATP(4-) + tetradecanoate -> adenosine 5'-monophosphate(2-) + Myristoyl-ACP (n-C14:0ACP) + diphosphate(3-) | cytosol | - | KEJEIIOB_04301 and KEJEIIOB_02540 | -
Endotoxin Synthesis (myristoyl transferase) | KDO(2)-lipid IV(A) with laurate + Myristoyl-ACP (n-C14:0ACP) -> Acyl carrier protein + (Kdo)2-lipid A(6-) (E. coli) | cytosol | - | KEJEIIOB_03579 | -
Malonyl-CoA-ACP transacylase | Acyl carrier protein + malonyl-CoA(5-) <-> coenzyme A(4-) + Malonyl-[acyl-carrier protein] | cytosol | - | KEJEIIOB_04301 and KEJEIIOB_04303 | -
Malonyl-ACP decarboxylase | hydron + Malonyl-[acyl-carrier protein] -> Acetyl-ACP + CO2 | cytosol | - | KEJEIIOB_03066 | -
Acetyl-CoA ACP transacylase | Acyl carrier protein + acetyl-CoA(4-) <-> Acetyl-ACP + coenzyme A(4-) | cytosol | - | KEJEIIOB_04301 and KEJEIIOB_04304 | -
Acyl-carrier protein synthase | Apoprotein + coenzyme A(4-) -> Acyl carrier protein + hydron + adenosine 3',5'-bismonophosphate(4-) | cytosol | - | KEJEIIOB_02796 or KEJEIIOB_01924 | -
Acyl-[acyl-carrier-protein] synthetase  (n-C14:1) | Acyl carrier protein + ATP(4-) + myristoleate -> adenosine 5'-monophosphate(2-) + diphosphate(3-) + Cis-tetradec-7-enoyl-[acyl-carrier protein] (n-C14:1) | cytosol | - | KEJEIIOB_04301 and KEJEIIOB_02540 | -
3-oxoacyl-[acyl-carrier-protein] synthase (n-C16:1) | hydron + Malonyl-[acyl-carrier protein] + Cis-tetradec-7-enoyl-[acyl-carrier protein] (n-C14:1) -> 3-oxo-cis-palm-9-eoyl-[acyl-carrier protein] + Acyl carrier protein + CO2 | cytosol | - | KEJEIIOB_03066 | -
3-oxoacyl-[acyl-carrier-protein] reductase (n-C16:1) | 3-oxo-cis-palm-9-eoyl-[acyl-carrier protein] + hydron + NADPH(4-) -> (R)-3-hydroxy-cis-palm-9-eoyl-[acyl-carrier protein] + NADP(3-) | cytosol | - | KEJEIIOB_04302 | -
3-hydroxyacyl-[acyl-carrier-protein] dehydratase (n-C16:1) | (R)-3-hydroxy-cis-palm-9-eoyl-[acyl-carrier protein] -> H2O + Trans-3-cis-9-palmitoleoyl-[acyl-carrier protein] | cytosol | - | KEJEIIOB_04437 or KEJEIIOB_00807 | -
Enoyl-[acyl-carrier-protein] reductase (NADH) (n-C16:1) | hydron + NADH(2-) + Trans-3-cis-9-palmitoleoyl-[acyl-carrier protein] -> Cis-hexadec-9-enoyl-[acyl-carrier protein] (n-C16:1) + NAD(1-) | cytosol | - | KEJEIIOB_04124 | -
Endotoxin Synthesis (palmitoleoyl ACP) | Cis-hexadec-9-enoyl-[acyl-carrier protein] (n-C16:1) + (KDO)2-lipid IVA(6-) -> Acyl carrier protein + KDO(2)-lipid IV(A) with palmitoleoyl | cytosol | - | KEJEIIOB_02998 | -
Acyl-[acyl-carrier-protein] synthetase  (n-C16:0) | Acyl carrier protein + ATP(4-) + hexadecanoate -> adenosine 5'-monophosphate(2-) + Palmitoyl-ACP (n-C16:0ACP) + diphosphate(3-) | cytosol | - | KEJEIIOB_04301 and KEJEIIOB_02540 | -
Glycerol-3-phosphate acyltransferase (C16:0) | sn-glycerol 3-phosphate(2-) + Palmitoyl-ACP (n-C16:0ACP) -> 1-palmitoyl-sn-glycerol 3-phosphate(2-) + Acyl carrier protein | cytosol | - | KEJEIIOB_04301 and KEJEIIOB_01323 | -
1-hexadecanoyl-sn-glycerol 3-phosphate O-acyltransferase (n-C16:0) | 1-palmitoyl-sn-glycerol 3-phosphate(2-) + Palmitoyl-ACP (n-C16:0ACP) -> Acyl carrier protein + 1,2-dihexadecanoyl-sn-glycerol-3-phosphate(2-) | cytosol | - | KEJEIIOB_02364 | -
Acyl-[acyl-carrier-protein] synthetase  (n-C16:1) | Acyl carrier protein + ATP(4-) + palmitoleate -> adenosine 5'-monophosphate(2-) + Cis-hexadec-9-enoyl-[acyl-carrier protein] (n-C16:1) + diphosphate(3-) | cytosol | - | KEJEIIOB_02540 and KEJEIIOB_04301 | -
3-oxoacyl-[acyl-carrier-protein] synthase (n-C18:1) | hydron + Cis-hexadec-9-enoyl-[acyl-carrier protein] (n-C16:1) + Malonyl-[acyl-carrier protein] -> 3-oxo-cis-vacc-11-enoyl-[acyl-carrier protein] + Acyl carrier protein + CO2 | cytosol | - | KEJEIIOB_04300 | -
3-oxoacyl-[acyl-carrier-protein] reductase (n-C18:1) | 3-oxo-cis-vacc-11-enoyl-[acyl-carrier protein] + hydron + NADPH(4-) -> (R)-3-hydroxy-cis-vacc-11-enoyl-[acyl-carrier protein] + NADP(3-) | cytosol | - | KEJEIIOB_04302 | -
3-hydroxyacyl-[acyl-carrier-protein] dehydratase (n-C18:1) | (R)-3-hydroxy-cis-vacc-11-enoyl-[acyl-carrier protein] -> H2O + Trans-3-cis-11-vacceoyl-[acyl-carrier protein] | cytosol | - | KEJEIIOB_04437 or KEJEIIOB_00807 | -
Enoyl-[acyl-carrier-protein] reductase (NADH) (n-C18:1) | hydron + NADH(2-) + Trans-3-cis-11-vacceoyl-[acyl-carrier protein] -> NAD(1-) + Cis-octadec-11-enoyl-[acyl-carrier protein] (n-C18:1) | cytosol | - | KEJEIIOB_04124 | -
Glycerol-3-phosphate acyltransferase (C18:1) | sn-glycerol 3-phosphate(2-) + Cis-octadec-11-enoyl-[acyl-carrier protein] (n-C18:1) -> 1-octadec-11-enoyl-sn-glycerol 3-phosphate + Acyl carrier protein | cytosol | - | KEJEIIOB_04301 and KEJEIIOB_01323 | -
1-octadec-7-enoyl-sn-glycerol 3-phosphate O-acyltransferase (n-C18:1) | 1-octadec-11-enoyl-sn-glycerol 3-phosphate + Cis-octadec-11-enoyl-[acyl-carrier protein] (n-C18:1) -> Acyl carrier protein + 1,2-dioctadec-11-enoyl-sn-glycerol 3-phosphate | cytosol | - | KEJEIIOB_02364 | -
UDP-N-acetylglucosamine acyltransferase | (R)-3-Hydroxytetradecanoyl-[acyl-carrier protein] + UDP-N-acetyl-alpha-D-glucosamine(2-) <-> Acyl carrier protein + UDP-3-O-[(3R)-3-hydroxytetradecanoyl]-N-acetylglucosamine(2-) | cytosol | - | KEJEIIOB_04301 and KEJEIIOB_00806 | -
Acyl-[acyl-carrier-protein] synthetase  (n-C18:1) | Acyl carrier protein + ATP(4-) + oleate -> adenosine 5'-monophosphate(2-) + Cis-octadec-11-enoyl-[acyl-carrier protein] (n-C18:1) + diphosphate(3-) | cytosol | - | KEJEIIOB_04301 and KEJEIIOB_02540 | -
Acyl-(acyl carrier protein):phosphate acyltransferase (C18:1) | hydron + Cis-octadec-11-enoyl-[acyl-carrier protein] (n-C18:1) + phosphate -> Acyl carrier protein + Octadecanoyl-phosphate (n-C18:1) | cytosol | - | KEJEIIOB_04301 and KEJEIIOB_04305 | -
Acyl-[acyl-carrier-protein] synthetase  (n-C10:0) | Acyl carrier protein + ATP(4-) + decanoate -> adenosine 5'-monophosphate(2-) + Decanoyl-ACP (n-C10:0ACP) + diphosphate(3-) | cytosol | - | KEJEIIOB_04301 and KEJEIIOB_02540 | -
3-oxoacyl-[acyl-carrier-protein] synthase (n-C12:0) | Decanoyl-ACP (n-C10:0ACP) + hydron + Malonyl-[acyl-carrier protein] -> 3-Oxododecanoyl-[acyl-carrier protein] + Acyl carrier protein + CO2 | cytosol | - | KEJEIIOB_04300 or KEJEIIOB_03066 | -
3-oxoacyl-[acyl-carrier-protein] reductase (n-C12:0) | 3-Oxododecanoyl-[acyl-carrier protein] + hydron + NADPH(4-) <-> (R)-3-Hydroxydodecanoyl-[acyl-carrier protein] + NADP(3-) | cytosol | - | KEJEIIOB_04302 | -
3-hydroxyacyl-[acyl-carrier-protein] dehydratase (n-C12:0) | (R)-3-Hydroxydodecanoyl-[acyl-carrier protein] -> H2O + Trans-Dodec-2-enoyl-[acyl-carrier protein] | cytosol | - | KEJEIIOB_00807 or KEJEIIOB_04437 | -
Enoyl-[acyl-carrier-protein] reductase (NADPH) (n-C12:0) | hydron + NADPH(4-) + Trans-Dodec-2-enoyl-[acyl-carrier protein] -> Dodecanoyl-ACP (n-C12:0ACP) + NADP(3-) | cytosol | - | KEJEIIOB_04124 | -
Endotoxin Synthesis (lauroyl transferase) | Dodecanoyl-ACP (n-C12:0ACP) + (KDO)2-lipid IVA(6-) -> Acyl carrier protein + KDO(2)-lipid IV(A) with laurate | cytosol | - | KEJEIIOB_04340 | -
Acyl-[acyl-carrier-protein] synthetase  (n-C8:0) | Acyl carrier protein + ATP(4-) + octanoate -> adenosine 5'-monophosphate(2-) + Octanoyl-ACP (n-C8:0ACP) + diphosphate(3-) | cytosol | - | KEJEIIOB_04301 and KEJEIIOB_02540 | -
3-oxoacyl-[acyl-carrier-protein] synthase (n-C10:0) | hydron + Malonyl-[acyl-carrier protein] + Octanoyl-ACP (n-C8:0ACP) -> 3-Oxodecanoyl-[acyl-carrier protein] + Acyl carrier protein + CO2 | cytosol | - | KEJEIIOB_03066 or KEJEIIOB_04300 | -
3-oxoacyl-[acyl-carrier-protein] reductase (n-C10:0) | 3-Oxodecanoyl-[acyl-carrier protein] + hydron + NADPH(4-) <-> (R)-3-Hydroxydecanoyl-[acyl-carrier protein] + NADP(3-) | cytosol | - | KEJEIIOB_04302 | -
3-hydroxyacyl-[acyl-carrier-protein] dehydratase (n-C10:0) | (R)-3-Hydroxydecanoyl-[acyl-carrier protein] -> H2O + Trans-Dec-2-enoyl-[acyl-carrier protein] | cytosol | - | KEJEIIOB_04437 or KEJEIIOB_00807 | -
Trans-2-decenoyl-ACP isomerase | Trans-Dec-2-enoyl-[acyl-carrier protein] <-> Cis-dec-3-enoyl-[acyl-carrier protein] (n-C10:1) | cytosol | - | KEJEIIOB_04437 | -
3-oxoacyl-[acyl-carrier-protein] synthase (n-C12:1) | Cis-dec-3-enoyl-[acyl-carrier protein] (n-C10:1) + hydron + Malonyl-[acyl-carrier protein] -> 3-oxo-cis-dodec-5-enoyl-[acyl-carrier protein] + Acyl carrier protein + CO2 | cytosol | - | KEJEIIOB_03066 | -
3-oxoacyl-[acyl-carrier-protein] reductase (n-C12:1) | 3-oxo-cis-dodec-5-enoyl-[acyl-carrier protein] + hydron + NADPH(4-) -> (R)-3-hydroxy-cis-dodec-5-enoyl-[acyl-carrier protein] + NADP(3-) | cytosol | - | KEJEIIOB_04302 | -
3-hydroxyacyl-[acyl-carrier-protein] dehydratase (n-C12:1) | (R)-3-hydroxy-cis-dodec-5-enoyl-[acyl-carrier protein] -> H2O + Trans-3-cis-5-dodecenoyl-[acyl-carrier protein] | cytosol | - | KEJEIIOB_04437 or KEJEIIOB_00807 | -
Enoyl-[acyl-carrier-protein] reductase (NADPH) (n-C12:1) | hydron + NADPH(4-) + Trans-3-cis-5-dodecenoyl-[acyl-carrier protein] -> Cis-dodec-5-enoyl-[acyl-carrier protein] (n-C12:1) + NADP(3-) | cytosol | - | KEJEIIOB_04124 | -
3-oxoacyl-[acyl-carrier-protein] synthase (n-C14:1) | Cis-dodec-5-enoyl-[acyl-carrier protein] (n-C12:1) + hydron + Malonyl-[acyl-carrier protein] -> 3-oxo-cis-myristol-7-eoyl-[acyl-carrier protein] + Acyl carrier protein + CO2 | cytosol | - | KEJEIIOB_03066 | -
3-oxoacyl-[acyl-carrier-protein] reductase (n-C14:1) | 3-oxo-cis-myristol-7-eoyl-[acyl-carrier protein] + hydron + NADPH(4-) -> (R)-3-hydroxy-cis-myristol-7-eoyl-[acyl-carrier protein] + NADP(3-) | cytosol | - | KEJEIIOB_04302 | -
3-hydroxyacyl-[acyl-carrier-protein] dehydratase (n-C14:1) | (R)-3-hydroxy-cis-myristol-7-eoyl-[acyl-carrier protein] -> H2O + Trans-3-cis-7-myristoleoyl-[acyl-carrier protein] | cytosol | - | KEJEIIOB_04437 or KEJEIIOB_00807 | -
Enoyl-[acyl-carrier-protein] reductase (NADPH) (n-C14:1) | hydron + NADPH(4-) + Trans-3-cis-7-myristoleoyl-[acyl-carrier protein] -> NADP(3-) + Cis-tetradec-7-enoyl-[acyl-carrier protein] (n-C14:1) | cytosol | - | KEJEIIOB_04124 | -
Glycerol-3-phosphate acyltransferase (C14:1) | sn-glycerol 3-phosphate(2-) + Cis-tetradec-7-enoyl-[acyl-carrier protein] (n-C14:1) -> 1-tetradec-7-enoyl-sn-glycerol 3-phosphate + Acyl carrier protein | cytosol | - | KEJEIIOB_04301 and KEJEIIOB_01323 | -
1-tetradec-7-enoyl-sn-glycerol 3-phosphate O-acyltransferase (n-C14:1) | 1-tetradec-7-enoyl-sn-glycerol 3-phosphate + Cis-tetradec-7-enoyl-[acyl-carrier protein] (n-C14:1) -> Acyl carrier protein + 1,2-ditetradec-7-enoyl-sn-glycerol 3-phosphate | cytosol | - | KEJEIIOB_02364 | -
Acyl-[acyl-carrier-protein] synthetase  (n-C18:0) | Acyl carrier protein + ATP(4-) + octadecanoate -> adenosine 5'-monophosphate(2-) + Octadecanoyl-ACP (n-C18:0ACP) + diphosphate(3-) | cytosol | - | KEJEIIOB_04301 and KEJEIIOB_02540 | -
Glycerol-3-phosphate acyltransferase (C18:0) | sn-glycerol 3-phosphate(2-) + Octadecanoyl-ACP (n-C18:0ACP) -> 1-stearoyl-sn-glycero-3-phosphate(2-) + Acyl carrier protein | cytosol | - | KEJEIIOB_04301 and KEJEIIOB_01323 | -
1-octadecanoyl-sn-glycerol 3-phosphate O-acyltransferase (n-C18:0) | 1-stearoyl-sn-glycero-3-phosphate(2-) + Octadecanoyl-ACP (n-C18:0ACP) -> Acyl carrier protein + 1,2-dioctadecanoyl-sn-glycerol 3-phosphate | cytosol | - | KEJEIIOB_02364 | -
Acyl-[acyl-carrier-protein] synthetase  (n-C12:0) | Acyl carrier protein + ATP(4-) + dodecanoate -> adenosine 5'-monophosphate(2-) + Dodecanoyl-ACP (n-C12:0ACP) + diphosphate(3-) | cytosol | - | KEJEIIOB_04301 and KEJEIIOB_02540 | -
1-tetradecanoyl-sn-glycerol 3-phosphate O-acyltransferase (n-C12:0) | 1-lauroyl-sn-glycerol 3-phosphate(2-) + Dodecanoyl-ACP (n-C12:0ACP) -> Acyl carrier protein + 1,2-didodecanoyl-sn-glycerol 3-phosphate | cytosol | - | KEJEIIOB_02364 | -
Phosphatidate phosphatase (n-C12:0) | H2O + 1,2-didodecanoyl-sn-glycerol 3-phosphate -> 1,2-dilauroyl-sn-glycerol + phosphate | cytosol | - | KEJEIIOB_04135 | -
Diacylglycerol kinase (n-C12:0) | 1,2-dilauroyl-sn-glycerol + ATP(4-) -> ADP(3-) + hydron + 1,2-didodecanoyl-sn-glycerol 3-phosphate | cytosol | - | KEJEIIOB_01322 | -
CDP-diacylglycerol synthetase (n-C12:0) | CTP(4-) + hydron + 1,2-didodecanoyl-sn-glycerol 3-phosphate -> CDP-1,2-didodecanoylglycerol + diphosphate(3-) | cytosol | - | KEJEIIOB_03997 | -
Phosphatidylglycerol synthase (n-C12:0) | CDP-1,2-didodecanoylglycerol + sn-glycerol 3-phosphate(2-) -> cytidine 5'-monophosphate(2-) + hydron + Phosphatidylglycerophosphate (didodecanoyl, n-C12:0) | cytosol | - | KEJEIIOB_03502 | -
Phosphatidylglycerol phosphate phosphatase (n-C14:0) | H2O + Phosphatidylglycerophosphate (didodecanoyl, n-C12:0) -> Phosphatidylglycerol (didodecanoyl, n-C12:0) + phosphate | cytosol | - | KEJEIIOB_00536 or KEJEIIOB_04135 | -
Lysophospholipase L2 (acyltransferase, 2-acyl-glycerophosphoglycerol, n-C12:0) | 2-Acyl-sn-glycero-3-phosphoglycerol (n-C12:0) + Phosphatidylglycerol (didodecanoyl, n-C12:0) -> Acyl phosphatidylglycerol (n-C12:0) + sn-glycero-3-phosphoglycerol(1-) | cytosol | - | KEJEIIOB_01544 | -
Lysophospholipase L2 (acyltransferase, 2-acyl-glycerophosphoethanolamine, n-C12:0) | 2-Acyl-sn-glycero-3-phosphoethanolamine (n-C12:0) + Phosphatidylglycerol (didodecanoyl, n-C12:0) -> Acyl phosphatidylglycerol (n-C12:0) + glycerophosphatidylethanolamine | cytosol | - | KEJEIIOB_01544 | -
FAD reductase | FAD + hydron + NADH(2-) -> FADH2(2-) + NAD(1-) | cytosol | - | KEJEIIOB_01527 | -
Fe(III) reduction | FADH2(2-) + 2 iron(3+) -> FAD + 2 iron(2+) + 2 hydron | cytosol | - | KEJEIIOB_01527 | -
Sirohydrochlorin ferrochelatase | iron(2+) + Sirohydrochlorin -> 3 hydron + siroheme(8-) | cytosol | - | KEJEIIOB_02030 | -
FMN reductase | FMN + hydron + NADPH(4-) -> FMNH2(2-) + NADP(3-) | cytosol | - | KEJEIIOB_01527 or KEJEIIOB_04454 or (KEJEIIOB_02617 and KEJEIIOB_02618) | -
FMNH2-dependent monooxygenase | FMNH2(2-) + isethionate + dioxygen -> FMN + (Z)-1,2-ethenediol + H2O + hydron + sulfite | cytosol | - | KEJEIIOB_04456 | -
Acid phosphatase (FMN) | FMN + H2O -> phosphate + riboflavin | cytosol | - | KEJEIIOB_01557 or KEJEIIOB_00504 or KEJEIIOB_00094 | -
Riboflavin kinase | ATP(4-) + riboflavin -> ADP(3-) + FMN + hydron | cytosol | - | KEJEIIOB_00957 | -
FMN reductase | FMN + hydron + NADH(2-) -> FMNH2(2-) + NAD(1-) | cytosol | - | KEJEIIOB_04454 or KEJEIIOB_01527 | -
FMNH2-dependent monooxygenase (ethanesulfonate) | ethanesulfonate + FMNH2(2-) + dioxygen -> acetaldehyde + FMN + H2O + hydron + sulfite | cytosol | - | KEJEIIOB_04456 | -
5,10-methylenetetrahydrofolate reductase (NADH) | 2 hydron + (6R)-5,10-methylenetetrahydrofolate(2-) + NADH(2-) -> 5-Methyltetrahydrofolate + NAD(1-) | cytosol | - | KEJEIIOB_01425 | -
Methionine synthase | 5-Methyltetrahydrofolate + L-homocysteine zwitterion -> hydron + L-methionine + (6S)-5,6,7,8-tetrahydrofolate(2-) | cytosol | - | KEJEIIOB_01348 or KEJEIIOB_01540 | -
Beta-ketoacyl-ACP synthase (2) | acetyl-CoA(4-) + hydron + Malonyl-[acyl-carrier protein] -> Acetoacetyl-ACP + CO2 + coenzyme A(4-) | cytosol | - | KEJEIIOB_04304 | -
3-oxoacyl-[acyl-carrier-protein] reductase (n-C4:0) | Acetoacetyl-ACP + hydron + NADPH(4-) <-> (3R)-3-Hydroxyacyl-[acyl-carrier protein] + NADP(3-) | cytosol | - | KEJEIIOB_04302 | -
3-hydroxyacyl-[acyl-carrier-protein] dehydratase (n-C4:0) | (3R)-3-Hydroxyacyl-[acyl-carrier protein] -> But-2-enoyl-[acyl-carrier protein] + H2O | cytosol | - | KEJEIIOB_04437 or KEJEIIOB_00807 | -
Enoyl-[acyl-carrier-protein] reductase (NADPH) (n-C4:0) | But-2-enoyl-[acyl-carrier protein] + hydron + NADPH(4-) -> Butyryl-ACP (n-C4:0ACP) + NADP(3-) | cytosol | - | KEJEIIOB_04124 | -
3-oxoacyl-[acyl-carrier-protein] synthase (n-C6:0) | Butyryl-ACP (n-C4:0ACP) + hydron + Malonyl-[acyl-carrier protein] -> 3-Oxohexanoyl-[acyl-carrier protein] + Acyl carrier protein + CO2 | cytosol | - | KEJEIIOB_04300 or KEJEIIOB_03066 | -
3-oxoacyl-[acyl-carrier-protein] reductase (n-C6:0) | 3-Oxohexanoyl-[acyl-carrier protein] + hydron + NADPH(4-) <-> (R)-3-Hydroxyhexanoyl-[acyl-carrier protein] + NADP(3-) | cytosol | - | KEJEIIOB_04302 | -
3-hydroxyacyl-[acyl-carrier-protein] dehydratase (n-C6:0) | (R)-3-Hydroxyhexanoyl-[acyl-carrier protein] -> H2O + Trans-Hex-2-enoyl-[acyl-carrier protein] | cytosol | - | KEJEIIOB_04437 or KEJEIIOB_00807 | -
Enoyl-[acyl-carrier-protein] reductase (NADPH) (n-C6:0) | hydron + NADPH(4-) + Trans-Hex-2-enoyl-[acyl-carrier protein] -> Hexanoyl-ACP (n-C6:0ACP) + NADP(3-) | cytosol | - | KEJEIIOB_04124 | -
3-oxoacyl-[acyl-carrier-protein] synthase (n-C8:0) | hydron + Hexanoyl-ACP (n-C6:0ACP) + Malonyl-[acyl-carrier protein] -> 3-Oxooctanoyl-[acyl-carrier protein] + Acyl carrier protein + CO2 | cytosol | - | KEJEIIOB_03066 or KEJEIIOB_04300 | -
3-oxoacyl-[acyl-carrier-protein] reductase (n-C8:0) | 3-Oxooctanoyl-[acyl-carrier protein] + hydron + NADPH(4-) <-> (R)-3-Hydroxyoctanoyl-[acyl-carrier protein] + NADP(3-) | cytosol | - | KEJEIIOB_04302 | -
3-hydroxyacyl-[acyl-carrier-protein] dehydratase (n-C8:0) | (R)-3-Hydroxyoctanoyl-[acyl-carrier protein] -> H2O + Trans-Oct-2-enoyl-[acyl-carrier protein] | cytosol | - | KEJEIIOB_04437 or KEJEIIOB_00807 | -
Enoyl-[acyl-carrier-protein] reductase (NADPH) (n-C8:0) | hydron + NADPH(4-) + Trans-Oct-2-enoyl-[acyl-carrier protein] -> NADP(3-) + Octanoyl-ACP (n-C8:0ACP) | cytosol | - | KEJEIIOB_04124 | -
Fatty-acyl-ACP hydrolase | H2O + Octanoyl-ACP (n-C8:0ACP) -> Acyl carrier protein + hydron + octanoate | cytosol | - | KEJEIIOB_00550 | -
CDP-diacylglycerol synthetase (n-C16:1) | CTP(4-) + hydron + 1,2-dihexadec-9-enoyl-sn-glycerol 3-phosphate -> CDP-1,2-dihexadec-9-enoylglycerol + diphosphate(3-) | cytosol | - | KEJEIIOB_00812 | -
CDP-Diacylglycerol pyrophostatase (n-C16:1) | CDP-1,2-dihexadec-9-enoylglycerol + H2O -> cytidine 5'-monophosphate(2-) + 2 hydron + 1,2-dihexadec-9-enoyl-sn-glycerol 3-phosphate | cytosol | - | KEJEIIOB_01448 | -
Phosphatidate phosphatase (n-C16:1) | H2O + 1,2-dihexadec-9-enoyl-sn-glycerol 3-phosphate -> 1,2-di-palmitoleoyl-2-sn-glycerol + phosphate | cytosol | - | KEJEIIOB_04135 | -
Diacylglycerol kinase (n-C16:1) | 1,2-di-palmitoleoyl-2-sn-glycerol + ATP(4-) -> ADP(3-) + hydron + 1,2-dihexadec-9-enoyl-sn-glycerol 3-phosphate | cytosol | - | KEJEIIOB_01322 | -
Ribonucleoside-diphosphate reductase (ADP) (glutaredoxin) | ADP(3-) + Glutaredoxin (reduced) -> dADP(3-) + Glutaredoxin (oxidized) + H2O | cytosol | - | (KEJEIIOB_02708 and KEJEIIOB_02707 and KEJEIIOB_04330) or (KEJEIIOB_02708 and KEJEIIOB_02707 and KEJEIIOB_01773) or (KEJEIIOB_00089 and KEJEIIOB_02708 and KEJEIIOB_02707) or (KEJEIIOB_02708 and KEJEIIOB_02707 and KEJEIIOB_03782) | -
Glutaredoxin reductase | Glutaredoxin (oxidized) + 2 glutathionate(1-) -> Glutaredoxin (reduced) + glutathione disulfide(2-) | cytosol | - | KEJEIIOB_04330 or KEJEIIOB_01773 or KEJEIIOB_03782 or KEJEIIOB_00089 | -
Ribonucleoside-diphosphate reductase (CDP) (glutaredoxin) | CDP(3-) + Glutaredoxin (reduced) -> dCDP(3-) + Glutaredoxin (oxidized) + H2O | cytosol | - | (KEJEIIOB_00089 and KEJEIIOB_02708 and KEJEIIOB_02707) or (KEJEIIOB_02708 and KEJEIIOB_02707 and KEJEIIOB_01773) or (KEJEIIOB_02708 and KEJEIIOB_02707 and KEJEIIOB_04330) or (KEJEIIOB_02708 and KEJEIIOB_02707 and KEJEIIOB_03782) | -
Ribonucleoside-diphosphate reductase (UDP) (glutaredoxin) | Glutaredoxin (reduced) + UDP(3-) -> dUDP(3-) + Glutaredoxin (oxidized) + H2O | cytosol | - | (KEJEIIOB_00089 and KEJEIIOB_02708 and KEJEIIOB_02707) or (KEJEIIOB_02708 and KEJEIIOB_02707 and KEJEIIOB_01773) or (KEJEIIOB_02708 and KEJEIIOB_02707 and KEJEIIOB_03782) or (KEJEIIOB_02708 and KEJEIIOB_02707 and KEJEIIOB_04330) | -
Phosphoadenylyl-sulfate reductase (glutaredoxin) | Glutaredoxin (reduced) + 3'-phosphonato-5'-adenylyl sulfate(4-) -> Glutaredoxin (oxidized) + 2 hydron + adenosine 3',5'-bismonophosphate(4-) + sulfite | cytosol | - | (KEJEIIOB_01773 and KEJEIIOB_02619) or (KEJEIIOB_00089 and KEJEIIOB_02619) or (KEJEIIOB_04330 and KEJEIIOB_02619) or (KEJEIIOB_03782 and KEJEIIOB_02619) | -
CDP-diacylglycerol synthetase (n-C18:1) | CTP(4-) + hydron + 1,2-dioctadec-11-enoyl-sn-glycerol 3-phosphate -> CDP-1,2-dioctadec-11-enoylglycerol + diphosphate(3-) | cytosol | - | KEJEIIOB_00812 | -
CDP-Diacylglycerol pyrophostatase (n-C18:1) | CDP-1,2-dioctadec-11-enoylglycerol + H2O -> cytidine 5'-monophosphate(2-) + 2 hydron + 1,2-dioctadec-11-enoyl-sn-glycerol 3-phosphate | cytosol | - | KEJEIIOB_01448 | -
Phosphatidate phosphatase (n-C18:1) | H2O + 1,2-dioctadec-11-enoyl-sn-glycerol 3-phosphate -> 1,2-di-[(11Z)-octadecenoyl]glycerol + phosphate | cytosol | - | KEJEIIOB_04135 | -
Diacylglycerol kinase (n-C18:1) | 1,2-di-[(11Z)-octadecenoyl]glycerol + ATP(4-) -> ADP(3-) + hydron + 1,2-dioctadec-11-enoyl-sn-glycerol 3-phosphate | cytosol | - | KEJEIIOB_01322 | -
Enoyl-[acyl-carrier-protein] reductase (NADH) (n-C14:1) | hydron + NADH(2-) + Trans-3-cis-7-myristoleoyl-[acyl-carrier protein] -> NAD(1-) + Cis-tetradec-7-enoyl-[acyl-carrier protein] (n-C14:1) | cytosol | - | KEJEIIOB_04124 | -
Fatty-acyl-ACP hydrolase | H2O + Cis-tetradec-7-enoyl-[acyl-carrier protein] (n-C14:1) -> Acyl carrier protein + hydron + myristoleate | cytosol | - | KEJEIIOB_00550 | -
Enoyl-[acyl-carrier-protein] reductase (NADPH) (n-C18:1) | hydron + NADPH(4-) + Trans-3-cis-11-vacceoyl-[acyl-carrier protein] -> NADP(3-) + Cis-octadec-11-enoyl-[acyl-carrier protein] (n-C18:1) | cytosol | - | KEJEIIOB_04124 | -
3-oxoacyl-[acyl-carrier-protein] reductase (n-C14:0) | 3-Oxotetradecanoyl-[acyl-carrier protein] + hydron + NADPH(4-) <-> (R)-3-Hydroxytetradecanoyl-[acyl-carrier protein] + NADP(3-) | cytosol | - | KEJEIIOB_04302 | -
UDP-3-O-(3-hydroxymyristoyl)glucosamine acyltransferase | (R)-3-Hydroxytetradecanoyl-[acyl-carrier protein] + UDP-3-O-[(3R)-3-hydroxytetradecanoyl]-alpha-D-glucosamine(1-) -> Acyl carrier protein + hydron + UDP-2,3-bis(3-hydroxytetradecanoyl)glucosamine | cytosol | - | KEJEIIOB_00808 | -
UDP-sugar hydrolase | H2O + UDP-2,3-bis(3-hydroxytetradecanoyl)glucosamine -> 2 hydron + lipid X(2-) + uridine 5'-monophosphate(2-) | cytosol | - | KEJEIIOB_00427 | -
CDP-diacylglycerol synthetase (n-C14:0) | CTP(4-) + hydron + 1,2-dimyrsitoylphosphatidate(2-) -> CDP-1,2-ditetradecanoylglycerol + diphosphate(3-) | cytosol | - | KEJEIIOB_00812 | -
Phosphatidylserine syntase (n-C14:0) | CDP-1,2-ditetradecanoylglycerol + L-serine -> cytidine 5'-monophosphate(2-) + hydron + Phosphatidylserine (ditetradecanoyl, n-C14:0) | cytosol | - | KEJEIIOB_02774 | -
Phosphatidylserine decarboxylase (n-C14:0) | hydron + Phosphatidylserine (ditetradecanoyl, n-C14:0) -> CO2 + Phosphatidylethanolamine (ditetradecanoyl, n-C14:0) | cytosol | - | KEJEIIOB_01199 | -
CDP-diacylglycerol synthetase (n-C18:0) | CTP(4-) + hydron + 1,2-dioctadecanoyl-sn-glycerol 3-phosphate -> CDP-1,2-dioctadecanoylglycerol + diphosphate(3-) | cytosol | - | KEJEIIOB_00812 | -
Phosphatidylglycerol synthase (n-C18:0) | CDP-1,2-dioctadecanoylglycerol + sn-glycerol 3-phosphate(2-) -> cytidine 5'-monophosphate(2-) + hydron + Phosphatidylglycerophosphate (dioctadecanoyl, n-C18:0) | cytosol | - | KEJEIIOB_03502 | -
Phosphatidylglycerol phosphate phosphatase (n-C18:0) | H2O + Phosphatidylglycerophosphate (dioctadecanoyl, n-C18:0) -> Phosphatidylglycerol (dioctadecanoyl, n-C18:0) + phosphate | cytosol | - | KEJEIIOB_00536 or KEJEIIOB_04135 | -
Lysophospholipase L2 (acyltransferase, 2-acyl-glycerophosphoglycerol, n-C18:0) | 2-Acyl-sn-glycero-3-phosphoglycerol (n-C18:0) + Phosphatidylglycerol (dioctadecanoyl, n-C18:0) -> Acyl phosphatidylglycerol (n-C18:0) + sn-glycero-3-phosphoglycerol(1-) | cytosol | - | KEJEIIOB_01544 | -
Lysophospholipase L2 (acyltransferase, 2-acyl-glycerophosphoethanolamine, n-C18:0) | 2-octadecanoyl-sn-glycero-3-phosphoethanolamine + Phosphatidylglycerol (dioctadecanoyl, n-C18:0) -> Acyl phosphatidylglycerol (n-C18:0) + glycerophosphatidylethanolamine | cytosol | - | KEJEIIOB_01544 | -
CDP-diacylglycerol synthetase (n-C14:1) | CTP(4-) + hydron + 1,2-ditetradec-7-enoyl-sn-glycerol 3-phosphate -> CDP-1,2-ditetradec-7-enoylglycerol + diphosphate(3-) | cytosol | - | KEJEIIOB_00812 | -
CDP-Diacylglycerol pyrophostatase (n-C14:1) | CDP-1,2-ditetradec-7-enoylglycerol + H2O -> cytidine 5'-monophosphate(2-) + 2 hydron + 1,2-ditetradec-7-enoyl-sn-glycerol 3-phosphate | cytosol | - | KEJEIIOB_01448 | -
Phosphatidate phosphatase (n-C14:1) | H2O + 1,2-ditetradec-7-enoyl-sn-glycerol 3-phosphate -> 1,2-di-(7Z-tetradecenoyl)-sn-glycerol + phosphate | cytosol | - | KEJEIIOB_04135 | -
Diacylglycerol kinase (n-C14:1) | 1,2-di-(7Z-tetradecenoyl)-sn-glycerol + ATP(4-) -> ADP(3-) + hydron + 1,2-ditetradec-7-enoyl-sn-glycerol 3-phosphate | cytosol | - | KEJEIIOB_01322 | -
Enoyl-[acyl-carrier-protein] reductase (NADH) (n-C18:0) | hydron + NADH(2-) + Trans-octadec-2-enoyl-[acyl-carrier protein] -> NAD(1-) + Octadecanoyl-ACP (n-C18:0ACP) | cytosol | - | KEJEIIOB_04124 | -
Acyl-(acyl carrier protein):phosphate acyltransferase (C18:0) | hydron + Octadecanoyl-ACP (n-C18:0ACP) + phosphate -> Acyl carrier protein + Octadecanoyl-phosphate (n-C18:0) | cytosol | - | KEJEIIOB_04301 and KEJEIIOB_04305 | -